Lactobacillus delbrueckii subsp. bulgaricus strain ND04 (Tjmoutinho/Lactobacillus): Anthocyanin biosynthesis
Organism: Lactobacillus delbrueckii subsp. bulgaricus
6 reactions and 1 gene.
The model file names no subsystems; reactions are grouped by the subsystem or pathway that their identifiers have in BiGG, VMH, KEGG or MetaCyc, so a group may be only a fragment of its pathway.

- 4-Coumaroyl-CoA + Pelargonin ⇌ CoA + Pelargonidin 3-O-beta-D-glucoside 5-O-(6-coumaroyl-beta-D-glucoside) in the cytosol. hydroxycinnamoyl-CoA:anthocyanidin 3,5-diglucoside 5-O-glucoside-6'''-O-hydroxycinnamoyltransferase (EC 2.3.1.153), encoded by 1585_._25_._peg_._740.
- Caffeoyl-CoA + Cyanin ⇌ CoA + Cyanidin 3-glucoside 5-caffeoylglucoside in the cytosol. hydroxycinnamoyl-CoA:anthocyanidin 3,5-diglucoside 5-O-glucoside-6'''-O-hydroxycinnamoyltransferase (EC 2.3.1.153), encoded by 1585_._25_._peg_._740.
- Caffeoyl-CoA + Delphin ⇌ CoA + Delphinidin 3-glucoside 5-caffoyl-glucoside in the cytosol. hydroxycinnamoyl-CoA:anthocyanidin 3,5-diglucoside 5-O-glucoside-6'''-O-hydroxycinnamoyltransferase (EC 2.3.1.153), encoded by 1585_._25_._peg_._740.
- 4-Coumaroyl-CoA + Delphin ⇌ CoA + Delphinidin 3-O-beta-D-glucoside 5-O-(6-coumaroyl-beta-D-glucoside) in the cytosol. hydroxycinnamoyl-CoA:anthocyanidin 3,5-diglucoside 5-O-glucoside-6'''-O-hydroxycinnamoyltransferase (EC 2.3.1.153), encoded by 1585_._25_._peg_._740.
- Caffeoyl-CoA + Pelargonin ⇌ CoA + Pelargonidin 3-glucoside 5-caffeoylglucoside in the cytosol. hydroxycinnamoyl-CoA:anthocyanidin 3,5-diglucoside 5-O-glucoside-6'''-O-hydroxycinnamoyltransferase (EC 2.3.1.153), encoded by 1585_._25_._peg_._740.
- 4-Coumaroyl-CoA + Cyanin ⇌ CoA + Cyanidin 3-O-beta-D-glucoside 5-O-(6-coumaroyl-beta-D-glucoside) in the cytosol. hydroxycinnamoyl-CoA:anthocyanidin 3,5-diglucoside 5-O-glucoside-6'''-O-hydroxycinnamoyltransferase (EC 2.3.1.153), encoded by 1585_._25_._peg_._740.